One subsystem of bin80.mdl (vicru93/Community-scale-metabolic-modelling-in-AD), a genome-scale metabolic model of an organism or community that the file does not name: 3 reactions.
The model file names no subsystems; reactions are grouped by the subsystem or pathway that their identifiers have in BiGG, VMH, KEGG or MetaCyc, so a group may be only a fragment of its pathway.

- NADH + Pyruvate + H+ -> NAD + D-Lactate in the cytosol. (R)-Lactate:NAD+ oxidoreductase (EC 1.1.1.28), no gene assigned. Rhea 16371, 16372; KEGG R00704; MetaNetX MNXR101037.
- D-Lactate -> L-Lactate in the cytosol. lactate racemase (EC 5.1.2.1), no gene assigned. Rhea 10963; KEGG R01450; MetaNetX MNXR101281.
- L-Malate + FAD + H+ -> Oxaloacetate + FADH2 in the cytosol. (S)-Malate:(acceptor) oxidoreductase (EC 1.1.5.4), no gene assigned. Rhea 31294; KEGG R01257; MetaNetX MNXR97508.

Subsystem: Pyruvate metabolism